Peroxisome - Halodesulfurarchaeum formicicum HSR6
KEGG pathway hhsr04146
Organism: Halodesulfurarchaeum formicicum HSR6 (Prokaryotes > Archaea > Methanobacteriota > Halodesulfurarchaeum)
Genes are placed on KEGG's reference pathway by orthology. The organism may not use every step.
Class: Cellular Processes > Transport and catabolism

Peroxisomes are essential organelles that play a key role in redox signalling and lipid homeostasis. They contribute to many crucial metabolic processes such as fatty acid oxidation, biosynthesis of ether lipids and free radical detoxification. The biogenesis of peroxisomes starts with the early peroxins PEX3, PEX16 and PEX19 and proceeds via several steps. The import of membrane proteins into peroxisomes needs PEX19 for recognition, targeting and insertion via docking at PEX3. Matrix proteins in the cytosol are recognized by peroxisomal targeting signals (PTS) and transported to the docking complex at the peroxisomal membrane. Peroxisomes' deficiencies lead to severe and often fatal inherited peroxisomal disorders (PD). PDs are usually classified in two groups. The first group is disorders of peroxisome biogenesis which include Zellweger syndrome, and the second group is single peroxisomal enzyme deficiencies.

## Genes
mvk (HSR6_0791): mevalonate kinase [K00869; EC 2.7.1.36]
icd (HSR6_1924): isocitrate dehydrogenase [K00031; EC 1.1.1.42]
sod (HSR6_1136): superoxide dismutase, Fe-Mn family [K04564; EC 1.15.1.1]
